# Metabolic pathways - Alkalihalobacillus phoenicis (part 1 of 2)
KEGG pathway aphe01100
Organism: Alkalihalobacillus phoenicis (Prokaryotes > Bacteria > Bacilli > Alkalihalobacillus)
Projected from a reference pathway through KEGG orthologs, so not all of it need apply to this organism.
Only part of this genome's gene assignments is listed here.
Class: Pathway map

## Citrate cycle, first carbon oxidation, oxaloacetate => 2-oxoglutarate (module M00010, complete in this genome)
1) Oxaloacetate + Acetyl-CoA <=> Citrate. Citrate + CoA <=> Acetyl-CoA + H2O + Oxaloacetate (R00351, EC 2.3.3.5). Catalysed by 2-methylcitrate synthase: citZ (AA0017_02265).
2) Citrate <=> Isocitrate. Reaction R01325 then R01900 or R01324.
3) Isocitrate <=> 2-Oxoglutarate. Isocitrate + NADP+ <=> Oxalosuccinate + NADPH + H+ (R01899, EC 1.1.1.42). Catalysed by isocitrate dehydrogenase: icd (AA0017_02270). Then: Oxalosuccinate <=> 2-Oxoglutarate + CO2 (R00268, EC 1.1.1.42). Catalysed by isocitrate dehydrogenase: icd. Alternatively: Isocitrate + NADP+ <=> 2-Oxoglutarate + CO2 + NADPH + H+ (R00267, EC 1.1.1.42). Catalysed by isocitrate dehydrogenase: icd.

## UDP-GlcNAc biosynthesis, prokaryotes, Fru-6P => UDP-GlcNAc (module M00909, complete in this genome)
1) D-Fructose 6-phosphate <=> D-Glucosamine 6-phosphate. L-Glutamine + D-Fructose 6-phosphate <=> L-Glutamate + D-Glucosamine 6-phosphate (R00768, EC 2.6.1.16). Catalysed by glutamine---fructose-6-phosphate transaminase (isomerizing): glmS (AA0017_18230).
2) D-Glucosamine 6-phosphate <=> alpha-D-Glucosamine 1-phosphate. Reaction R02060.
3) alpha-D-Glucosamine 1-phosphate <=> N-Acetyl-alpha-D-glucosamine 1-phosphate. Acetyl-CoA + alpha-D-Glucosamine 1-phosphate <=> CoA + N-Acetyl-alpha-D-glucosamine 1-phosphate (R05332, EC 2.3.1.157). Catalysed by bifunctional UDP-N-acetylglucosamine pyrophosphorylase / glucosamine-1-phosphate N-acetyltransferase: glmU (AA0017_19000).
4) N-Acetyl-alpha-D-glucosamine 1-phosphate <=> UDP-N-acetyl-alpha-D-glucosamine. UTP + N-Acetyl-alpha-D-glucosamine 1-phosphate <=> Diphosphate + UDP-N-acetyl-alpha-D-glucosamine (R00416, EC 2.7.7.23). Catalysed by bifunctional UDP-N-acetylglucosamine pyrophosphorylase / glucosamine-1-phosphate N-acetyltransferase: glmU.

## Formaldehyde assimilation, ribulose monophosphate pathway (module M00345, complete in this genome)
1) D-Ribulose 5-phosphate + Formaldehyde <=> D-arabino-Hex-3-ulose 6-phosphate (R05338, EC 4.1.2.43). Catalysed by 3-hexulose-6-phosphate synthase: hxlA (AA0017_14155).
2) D-arabino-Hex-3-ulose 6-phosphate <=> D-Fructose 6-phosphate. Reaction R05339.
3) D-Fructose 6-phosphate <=> D-Fructose 1,6-bisphosphate. ATP + D-Fructose 6-phosphate <=> ADP + D-Fructose 1,6-bisphosphate (R00756, EC 2.7.1.11). Catalysed by 6-phosphofructokinase 1: pfkA (AA0017_02245).
4) D-Fructose 1,6-bisphosphate <=> D-Glyceraldehyde 3-phosphate. Reaction R01068.

## Citrate cycle (TCA cycle, Krebs cycle) (module M00009, partly present)
1) Acetyl-CoA + Oxaloacetate <=> Citrate. Reaction R00351 (citZ), as in step 1 of module M00010.
2) Citrate <=> Isocitrate. Reaction R01325 then R01900 or R01324.
3) Isocitrate <=> 2-Oxoglutarate. Reaction R01899 (icd), as in step 3 of module M00010. Then: Reaction R00268 (icd), as in step 3 of module M00010. Alternatively: Reaction R00267 (icd), as in step 3 of module M00010.
4) 2-Oxoglutarate + Enzyme N6-(lipoyl)lysine => [Dihydrolipoyllysine-residue succinyltransferase] S-succinyldihydrolipoyllysine. Reaction R00621 then R03316 or R01700.
5) [Dihydrolipoyllysine-residue succinyltransferase] S-succinyldihydrolipoyllysine => Succinyl-CoA + Enzyme N6-(dihydrolipoyl)lysine. Reaction R02570.
6) Enzyme N6-(dihydrolipoyl)lysine <=> Enzyme N6-(lipoyl)lysine. Enzyme N6-(dihydrolipoyl)lysine + NAD+ <=> Enzyme N6-(lipoyl)lysine + NADH + H+ (R07618, EC 1.8.1.4). Catalysed by dihydrolipoyl dehydrogenase: lpdA (AA0017_04770).
7) Succinyl-CoA <=> Succinate. ATP + Succinate + CoA <=> ADP + Orthophosphate + Succinyl-CoA (R00405, EC 6.2.1.5). Catalysed by succinyl-CoA synthetase alpha subunit: sucD (AA0017_10490); succinyl-CoA synthetase beta subunit: sucC (AA0017_10495).
8) Succinate <=> Fumarate. Quinone + Succinate <=> Hydroquinone + Fumarate (R02164, EC 1.3.5.1). Catalysed by succinate dehydrogenase iron-sulfur subunit: sdhB (AA0017_02585).
9) Fumarate <=> (S)-Malate. (S)-Malate <=> Fumarate + H2O (R01082, EC 4.2.1.2). Catalysed by fumarate hydratase, class II: fumC (AA0017_06205).
10) (S)-Malate <=> Oxaloacetate. Reaction R00342 or R00361.

## Lysine biosynthesis, DAP dehydrogenase pathway, aspartate => lysine (module M00526, partly present)
1) L-Aspartate <=> 4-Phospho-L-aspartate. ATP + L-Aspartate <=> ADP + 4-Phospho-L-aspartate (R00480, EC 2.7.2.4). Catalysed by aspartate kinase: dapG (AA0017_10150).
2) 4-Phospho-L-aspartate <=> L-Aspartate 4-semialdehyde. L-Aspartate 4-semialdehyde + Orthophosphate + NADP+ <=> 4-Phospho-L-aspartate + NADPH + H+ (R02291, EC 1.2.1.11). Catalysed by aspartate-semialdehyde dehydrogenase: asd (AA0017_10155).
3) L-Aspartate 4-semialdehyde <=> (2S,4S)-4-Hydroxy-2,3,4,5-tetrahydrodipicolinate. Reaction R10147.
4) (2S,4S)-4-Hydroxy-2,3,4,5-tetrahydrodipicolinate <=> 2,3,4,5-Tetrahydrodipicolinate. 2,3,4,5-Tetrahydrodipicolinate + NAD+ + H2O <=> (2S,4S)-4-Hydroxy-2,3,4,5-tetrahydrodipicolinate + NADH + H+ (R04198, EC 1.17.1.8). Catalysed by 4-hydroxy-tetrahydrodipicolinate reductase: dapB (AA0017_07505). Alternatively: 2,3,4,5-Tetrahydrodipicolinate + NADP+ + H2O <=> (2S,4S)-4-Hydroxy-2,3,4,5-tetrahydrodipicolinate + NADPH + H+ (R04199, EC 1.17.1.8). Catalysed by 4-hydroxy-tetrahydrodipicolinate reductase: dapB.
5) 2,3,4,5-Tetrahydrodipicolinate <=> L-2-Amino-6-oxoheptanedioate. L-2-Amino-6-oxoheptanedioate <=> 2,3,4,5-Tetrahydrodipicolinate + H2O (R04336). Non-enzymatic.
6) L-2-Amino-6-oxoheptanedioate <=> meso-2,6-Diaminoheptanedioate. Reaction R02755.
7) meso-2,6-Diaminoheptanedioate <=> L-Lysine. Reaction R00451.

## Histidine degradation, histidine => N-formiminoglutamate => glutamate (module M00045, partly present)
1) L-Histidine <=> Urocanate. L-Histidine <=> Urocanate + Ammonia (R01168, EC 4.3.1.3). Catalysed by histidine ammonia-lyase: hutH (AA0017_01275).
2) Urocanate <=> 4-Imidazolone-5-propanoate. 4-Imidazolone-5-propanoate <=> Urocanate + H2O (R02914, EC 4.2.1.49). Catalysed by urocanate hydratase: hutU (AA0017_01280).
3) 4-Imidazolone-5-propanoate <=> N-Formimino-L-glutamate. 4-Imidazolone-5-propanoate + H2O <=> N-Formimino-L-glutamate (R02288, EC 3.5.2.7). Catalysed by imidazolonepropionase: hutI (AA0017_01285).
4) N-Formimino-L-glutamate <=> N-Formyl-L-glutamate. Reaction R02286.
5) N-Formyl-L-glutamate <=> L-Glutamate. Reaction R00525.

## Glycine cleavage system (module M00621, partly present)
1) Glycine + Lipoylprotein <=> [Protein]-S8-aminomethyldihydrolipoyllysine + CO2. Reaction R03425.
2) [Protein]-S8-aminomethyldihydrolipoyllysine + Tetrahydrofolate <=> Dihydrolipoylprotein + 5,10-Methylenetetrahydrofolate + Ammonia (R04125, EC 2.1.2.10). Catalysed by glycine cleavage system T protein (aminomethyltransferase): gcvT (AA0017_04075).
3) Dihydrolipoylprotein <=> Lipoylprotein. Dihydrolipoylprotein + NAD+ <=> Lipoylprotein + NADH + H+ (R03815, EC 1.8.1.4). Catalysed by dihydrolipoyl dehydrogenase: lpdA.
4) From the substrate of step 2: Glycine + Tetrahydrofolate <=> Ammonia + 5,10-Methylenetetrahydrofolate. Glycine + Tetrahydrofolate + NAD+ <=> 5,10-Methylenetetrahydrofolate + Ammonia + CO2 + NADH + H+ (R01221, EC 1.4.1.27). Catalysed by dihydrolipoyl dehydrogenase: lpdA; glycine cleavage system T protein (aminomethyltransferase): gcvT; glycine cleavage system H protein: gcvH (AA0017_00785).

## Polyamine biosynthesis, arginine => agmatine => putrescine => spermidine (module M00133, partly present)
1) L-Arginine <=> Agmatine. Reaction R00566.
2) Agmatine <=> Putrescine. Agmatine + H2O <=> Putrescine + Urea (R01157, EC 3.5.3.11). Catalysed by agmatinase: speB (AA0017_21375).
3) New starting compound: S-Adenosyl-L-methionine <=> S-Adenosylmethioninamine. S-Adenosyl-L-methionine + H+ <=> S-Adenosylmethioninamine + CO2 (R00178, EC 4.1.1.50). Catalysed by S-adenosylmethionine decarboxylase: speD (AA0017_02340).
4) S-Adenosylmethioninamine + Putrescine <=> Spermidine. Reaction R01920.

## Pentose phosphate pathway, oxidative phase, glucose-6P => ribulose-5P (module M00006, partly present)
1) beta-D-Glucose 6-phosphate <=> D-Glucono-1,5-lactone 6-phosphate. Reaction R02736 or R10907.
2) D-Glucono-1,5-lactone 6-phosphate <=> 6-Phospho-D-gluconate. Reaction R02035.
3) 6-Phospho-D-gluconate <=> D-Ribulose 5-phosphate. 6-Phospho-D-gluconate + NADP+ <=> D-Ribulose 5-phosphate + CO2 + NADPH + H+ (R01528, EC 1.1.1.44). Catalysed by 6-phosphogluconate dehydrogenase: gnd (AA0017_14140), gndA (AA0017_17170). Alternatively: 6-Phospho-D-gluconate + NAD+ <=> D-Ribulose 5-phosphate + CO2 + NADH + H+ (R10221, EC 1.1.1.343). Catalysed by 6-phosphogluconate dehydrogenase: gnd, gndA.

## Further reactions
Acetyl-[acyl-carrier protein] + Malonyl-[acyl-carrier protein] <=> Acetoacetyl-[acp]. Acetyl-[acyl-carrier protein] + Malonyl-[acyl-carrier protein] <=> Acetoacetyl-[acp] + CO2 + Acyl-carrier protein (R04355, EC 2.3.1.179). Catalysed by 3-oxoacyl-[acyl-carrier-protein] synthase II: fabF (AA0017_03595).
But-2-enoyl-[acyl-carrier protein] <=> Butyryl-[acp]. Butyryl-[acp] + NAD+ <=> But-2-enoyl-[acyl-carrier protein] + NADH + H+ (R04429, EC 1.3.1.9). Catalysed by enoyl-[acyl-carrier protein] reductase I: fabI (AA0017_03825).
But-2-enoyl-[acyl-carrier protein] <=> Butyryl-[acp]. Butyryl-[acp] + NADP+ <=> But-2-enoyl-[acyl-carrier protein] + NADPH + H+ (R04430, EC 1.3.1.10). Catalysed by enoyl-[acyl-carrier protein] reductase I: fabI.
Butyryl-[acp] + Malonyl-[acyl-carrier protein] <=> 3-Oxohexanoyl-[acp]. Butyryl-[acp] + Malonyl-[acyl-carrier protein] <=> 3-Oxohexanoyl-[acp] + CO2 + Acyl-carrier protein (R04952, EC 2.3.1.179). Catalysed by 3-oxoacyl-[acyl-carrier-protein] synthase II: fabF.
trans-Hex-2-enoyl-[acp] <=> Hexanoyl-[acp]. Hexanoyl-[acp] + NAD+ <=> trans-Hex-2-enoyl-[acp] + NADH + H+ (R04955, EC 1.3.1.9). Catalysed by enoyl-[acyl-carrier protein] reductase I: fabI.
trans-Hex-2-enoyl-[acp] <=> Hexanoyl-[acp]. Hexanoyl-[acp] + NADP+ <=> trans-Hex-2-enoyl-[acp] + NADPH + H+ (R04956, EC 1.3.1.10). Catalysed by enoyl-[acyl-carrier protein] reductase I: fabI.
Hexanoyl-[acp] + Malonyl-[acyl-carrier protein] <=> 3-Oxooctanoyl-[acp]. Hexanoyl-[acp] + Malonyl-[acyl-carrier protein] <=> 3-Oxooctanoyl-[acp] + CO2 + Acyl-carrier protein (R04957, EC 2.3.1.179). Catalysed by 3-oxoacyl-[acyl-carrier-protein] synthase II: fabF.
trans-Oct-2-enoyl-[acp] <=> Octanoyl-[acp]. Octanoyl-[acp] + NAD+ <=> trans-Oct-2-enoyl-[acp] + NADH + H+ (R04958, EC 1.3.1.9). Catalysed by enoyl-[acyl-carrier protein] reductase I: fabI.
trans-Oct-2-enoyl-[acp] <=> Octanoyl-[acp]. Octanoyl-[acp] + NADP+ <=> trans-Oct-2-enoyl-[acp] + NADPH + H+ (R04959, EC 1.3.1.10). Catalysed by enoyl-[acyl-carrier protein] reductase I: fabI.
Octanoyl-[acp] + Malonyl-[acyl-carrier protein] <=> 3-Oxodecanoyl-[acp]. Octanoyl-[acp] + Malonyl-[acyl-carrier protein] <=> 3-Oxodecanoyl-[acp] + CO2 + Acyl-carrier protein (R04960, EC 2.3.1.179). Catalysed by 3-oxoacyl-[acyl-carrier-protein] synthase II: fabF.
trans-Dec-2-enoyl-[acp] <=> Decanoyl-[acp]. Decanoyl-[acp] + NAD+ <=> trans-Dec-2-enoyl-[acp] + NADH + H+ (R04961, EC 1.3.1.9). Catalysed by enoyl-[acyl-carrier protein] reductase I: fabI.
trans-Dec-2-enoyl-[acp] <=> Decanoyl-[acp]. Decanoyl-[acp] + NADP+ <=> trans-Dec-2-enoyl-[acp] + NADPH + H+ (R04962, EC 1.3.1.10). Catalysed by enoyl-[acyl-carrier protein] reductase I: fabI.
Decanoyl-[acp] + Malonyl-[acyl-carrier protein] <=> 3-Oxododecanoyl-[acp]. Decanoyl-[acp] + Malonyl-[acyl-carrier protein] <=> 3-Oxododecanoyl-[acp] + CO2 + Acyl-carrier protein (R04963, EC 2.3.1.179). Catalysed by 3-oxoacyl-[acyl-carrier-protein] synthase II: fabF.
trans-Dodec-2-enoyl-[acp] <=> Dodecanoyl-[acyl-carrier protein]. Dodecanoyl-[acyl-carrier protein] + NAD+ <=> trans-Dodec-2-enoyl-[acp] + NADH + H+ (R04724, EC 1.3.1.9). Catalysed by enoyl-[acyl-carrier protein] reductase I: fabI.
trans-Dodec-2-enoyl-[acp] <=> Dodecanoyl-[acyl-carrier protein]. Dodecanoyl-[acyl-carrier protein] + NADP+ <=> trans-Dodec-2-enoyl-[acp] + NADPH + H+ (R04725, EC 1.3.1.10). Catalysed by enoyl-[acyl-carrier protein] reductase I: fabI.
Dodecanoyl-[acyl-carrier protein] + Malonyl-[acyl-carrier protein] <=> 3-Oxotetradecanoyl-[acp]. Dodecanoyl-[acyl-carrier protein] + Malonyl-[acyl-carrier protein] <=> 3-Oxotetradecanoyl-[acp] + CO2 + Acyl-carrier protein (R04726, EC 2.3.1.179). Catalysed by 3-oxoacyl-[acyl-carrier-protein] synthase II: fabF.
trans-Tetradec-2-enoyl-[acp] <=> Tetradecanoyl-[acp]. Tetradecanoyl-[acp] + NAD+ <=> trans-Tetradec-2-enoyl-[acp] + NADH + H+ (R04966, EC 1.3.1.9). Catalysed by enoyl-[acyl-carrier protein] reductase I: fabI.
trans-Tetradec-2-enoyl-[acp] <=> Tetradecanoyl-[acp]. Tetradecanoyl-[acp] + NADP+ <=> trans-Tetradec-2-enoyl-[acp] + NADPH + H+ (R04967, EC 1.3.1.10). Catalysed by enoyl-[acyl-carrier protein] reductase I: fabI.
Tetradecanoyl-[acp] + Malonyl-[acyl-carrier protein] <=> 3-Oxohexadecanoyl-[acp]. Tetradecanoyl-[acp] + Malonyl-[acyl-carrier protein] <=> 3-Oxohexadecanoyl-[acp] + CO2 + Acyl-carrier protein (R04968, EC 2.3.1.179). Catalysed by 3-oxoacyl-[acyl-carrier-protein] synthase II: fabF.
trans-Hexadec-2-enoyl-[acp] <=> Hexadecanoyl-[acp]. Hexadecanoyl-[acp] + NAD+ <=> trans-Hexadec-2-enoyl-[acp] + NADH + H+ (R04969, EC 1.3.1.9). Catalysed by enoyl-[acyl-carrier protein] reductase I: fabI.
trans-Hexadec-2-enoyl-[acp] <=> Hexadecanoyl-[acp]. Hexadecanoyl-[acp] + NADP+ <=> trans-Hexadec-2-enoyl-[acp] + NADPH + H+ (R04970, EC 1.3.1.10). Catalysed by enoyl-[acyl-carrier protein] reductase I: fabI.
Acetyl-CoA <=> Malonyl-CoA. ATP + Acetyl-CoA + HCO3- <=> ADP + Orthophosphate + Malonyl-CoA (R00742, EC 6.4.1.2). Catalysed by acetyl-CoA carboxylase, biotin carboxylase subunit: accC (AA0017_04200); acetyl-CoA carboxylase carboxyl transferase subunit beta: accD (AA0017_02235).
3-Phospho-D-glyceroyl phosphate <=> D-Glyceraldehyde 3-phosphate. D-Glyceraldehyde 3-phosphate + Orthophosphate + NAD+ <=> 3-Phospho-D-glyceroyl phosphate + NADH + H+ (R01061, EC 1.2.1.12). Catalysed by glyceraldehyde 3-phosphate dehydrogenase (phosphorylating): gap (AA0017_00525).
D-Glyceraldehyde 3-phosphate <=> Glycerone phosphate (R01015, EC 5.3.1.1). Catalysed by triosephosphate isomerase (TIM): tpiA (AA0017_00535).
D-Fructose 1,6-bisphosphate <=> D-Fructose 6-phosphate. D-Fructose 1,6-bisphosphate + H2O <=> D-Fructose 6-phosphate + Orthophosphate (R00762, EC 3.1.3.11). Catalysed by fructose-1,6-bisphosphatase II: glpX (AA0017_21445).
L-Methionine <=> S-Adenosyl-L-methionine. Orthophosphate + Diphosphate + S-Adenosyl-L-methionine <=> ATP + L-Methionine + H2O (R00177, EC 2.5.1.6). Catalysed by S-adenosylmethionine synthetase: metK (AA0017_01730).
5-Phospho-alpha-D-ribose 1-diphosphate + L-Glutamine <=> 5-Phosphoribosylamine. 5-Phosphoribosylamine + Diphosphate + L-Glutamate <=> L-Glutamine + 5-Phospho-alpha-D-ribose 1-diphosphate + H2O (R01072, EC 2.4.2.14). Catalysed by amidophosphoribosyltransferase: purF (AA0017_16370).
5'-Phosphoribosyl-N-formylglycinamide <=> 2-(Formamido)-N1-(5'-phosphoribosyl)acetamidine. ATP + 5'-Phosphoribosyl-N-formylglycinamide + L-Glutamine + H2O <=> ADP + Orthophosphate + 2-(Formamido)-N1-(5'-phosphoribosyl)acetamidine + L-Glutamate (R04463, EC 6.3.5.3). Catalysed by phosphoribosylformylglycinamidine synthase subunit PurS: purS (AA0017_16385); phosphoribosylformylglycinamidine synthase subunit PurL: purL (AA0017_16375).
2-(Formamido)-N1-(5'-phosphoribosyl)acetamidine <=> Aminoimidazole ribotide. ATP + 2-(Formamido)-N1-(5'-phosphoribosyl)acetamidine <=> ADP + Orthophosphate + Aminoimidazole ribotide (R04208, EC 6.3.3.1). Catalysed by phosphoribosylformylglycinamidine cyclo-ligase: purM (AA0017_16365).
1-(5'-Phosphoribosyl)-5-amino-4-(N-succinocarboxamide)-imidazole <=> 1-(5'-Phosphoribosyl)-5-amino-4-imidazolecarboxamide. 1-(5'-Phosphoribosyl)-5-amino-4-(N-succinocarboxamide)-imidazole <=> Fumarate + 1-(5'-Phosphoribosyl)-5-amino-4-imidazolecarboxamide (R04559, EC 4.3.2.2). Catalysed by adenylosuccinate lyase: purB (AA0017_16400).
Pyruvate <=> (S)-2-Acetolactate. (S)-2-Acetolactate + CO2 <=> 2 Pyruvate (R00226, EC 2.2.1.6). Catalysed by acetolactate synthase I/II/III large subunit: ilvB (AA0017_02730); acetolactate synthase I/III small subunit: ilvN (AA0017_02735).
2-Oxobutanoate <=> (S)-2-Aceto-2-hydroxybutanoate. Pyruvate + 2-Oxobutanoate <=> (S)-2-Aceto-2-hydroxybutanoate + CO2 (R08648, EC 2.2.1.6). Catalysed by acetolactate synthase I/II/III large subunit: ilvB; acetolactate synthase I/III small subunit: ilvN.
Phosphoenolpyruvate <=> Pyruvate. ATP + Pyruvate <=> ADP + Phosphoenolpyruvate (R00200, EC 2.7.1.40). Catalysed by pyruvate kinase: pyk (AA0017_02250).
3-(Imidazol-4-yl)-2-oxopropyl phosphate <=> L-Histidinol phosphate. L-Histidinol phosphate + 2-Oxoglutarate <=> 3-(Imidazol-4-yl)-2-oxopropyl phosphate + L-Glutamate (R03243, EC 2.6.1.9). Catalysed by histidinol-phosphate aminotransferase: hisC (AA0017_07425).
L-Glutamate <=> L-Glutamyl-tRNA(Glu). tRNA(Glu) + L-Glutamate + ATP <=> L-Glutamyl-tRNA(Glu) + Diphosphate + AMP (R05578, EC 6.1.1.24). Catalysed by nondiscriminating glutamyl-tRNA synthetase: gltX (AA0017_18685).
L-Glutamyl-tRNA(Glu) <=> (S)-4-Amino-5-oxopentanoate. L-Glutamyl-tRNA(Glu) + NADPH + H+ <=> (S)-4-Amino-5-oxopentanoate + tRNA(Glu) + NADP+ (R04109, EC 1.2.1.70). Catalysed by glutamyl-tRNA reductase: hemA (AA0017_02790).
Uroporphyrinogen III <=> Coproporphyrinogen III. Uroporphyrinogen III <=> Coproporphyrinogen III + 4 CO2 (R03197, EC 4.1.1.37). Catalysed by uroporphyrinogen decarboxylase: hemE (AA0017_11810).
Glycolate + Oxygen <=> Glyoxylate + Hydrogen peroxide (R00475, EC 1.1.3.15). Catalysed by glycolate dehydrogenase FAD-linked subunit: glcD (AA0017_14235).
Malonyl-[acp] methyl ester <=> 3-Ketoglutaryl-[acp] methyl ester. Malonyl-[acp] methyl ester + Malonyl-[acyl-carrier protein] <=> 3-Ketoglutaryl-[acp] methyl ester + CO2 + Acyl-carrier protein (R10115, EC 2.3.1.179). Catalysed by 3-oxoacyl-[acyl-carrier-protein] synthase II: fabF.
Enoylglutaryl-[acp] methyl ester <=> Glutaryl-[acp] methyl ester. Enoylglutaryl-[acp] methyl ester + NADPH + H+ <=> Glutaryl-[acp] methyl ester + NADP+ (R10118, EC 1.3.1.10). Catalysed by enoyl-[acyl-carrier protein] reductase I: fabI.
Glutaryl-[acp] methyl ester <=> 3-Ketopimeloyl-[acp] methyl ester. Glutaryl-[acp] methyl ester + Malonyl-[acyl-carrier protein] <=> 3-Ketopimeloyl-[acp] methyl ester + CO2 + Acyl-carrier protein (R10119, EC 2.3.1.179). Catalysed by 3-oxoacyl-[acyl-carrier-protein] synthase II: fabF.
